Arabidopsis_thaliana_SEED_model (jordandowell/MetabolicConstraintCobra): One carbon pool by folate
Organism: Arabidopsis thaliana
14 reactions and 17 genes.
The model file names no subsystems; reactions are grouped by the subsystem or pathway that their identifiers have in BiGG, VMH, KEGG or MetaCyc, so a group may be only a fragment of its pathway.

reaction | equation | compartment | EC | gene rule | PMID
5,6,7,8-Tetrahydrofolate:NADP+ oxidoreductase | NADP + Tetrahydrofolate <=> NADPH + H+ + Dihydrofolate | cytosol_0 | 1.5.1.3 | THY-2 [AT4G34570.1] or AT2G21550 [AT2G21550.1] or THY-1 [AT2G16370.1] | -
5,6,7,8-Tetrahydrofolate:NADP+ oxidoreductase | NADP + Tetrahydrofolate <=> NADPH + H+ + Dihydrofolate | mitochondria_0 | 1.5.1.3 | THY-2 [AT4G34570.1] or AT2G21550 [AT2G21550.1] or THY-1 [AT2G16370.1] | -
Formate:tetrahydrofolate ligase (ADP-forming) | ATP + Formate + Tetrahydrofolate <=> ADP + Phosphate + 10-Formyltetrahydrofolate | cytosol_0 | 6.3.4.3 | THFS [AT1G50480.1] | -
5,10-Methenyltetrahydrofolate 5-hydrolase(decyclizing) | H2O + 5-10-Methenyltetrahydrofolate <=> H+ + 10-Formyltetrahydrofolate | cytosol_0 | 3.5.4.9 | AT2G38660 [AT2G38660.1] or AT3G12290 [AT3G12290.1] or EMB3127 [AT4G00620.1] or AT4G00600 [AT4G00600.1] | -
5,10-methylenetetrahydrofolate:NADP+ oxidoreductase | NADP + 5-10-Methylenetetrahydrofolate <=> NADPH + 5-10-Methenyltetrahydrofolate | stroma_0 | 1.5.1.5 | AT2G38660 [AT2G38660.1] or AT3G12290 [AT3G12290.1] or EMB3127 [AT4G00620.1] or AT4G00600 [AT4G00600.1] | -
5,10-Methenyltetrahydrofolate 5-hydrolase(decyclizing) | H2O + 5-10-Methenyltetrahydrofolate <=> H+ + 10-Formyltetrahydrofolate | stroma_0 | 3.5.4.9 | AT2G38660 [AT2G38660.1] or AT3G12290 [AT3G12290.1] or EMB3127 [AT4G00620.1] or AT4G00600 [AT4G00600.1] | -
S Aminomethyldihydrolipoylprotein 6S tetrahydrofolate aminomethyltransferase ammonia forming d0 | H2O + 5-10-Methenyltetrahydrofolate <=> H+ + 5-Formyltetrahydrofolate | stroma_0 | 2.1.2.10 | SHM3 [AT4G32520.1] or SHM7 [AT1G36370.1] or SHM1 [AT4G37930.1] or EDA36 [AT4G13890.1] or SHM6 [AT1G22020.1] or SHM4 [AT4G13930.1] | -
5,10-methylenetetrahydrofolate:NADP+ oxidoreductase | NADP + 5-10-Methylenetetrahydrofolate <=> NADPH + 5-10-Methenyltetrahydrofolate | mitochondria_0 | 1.5.1.5 | AT2G38660 [AT2G38660.1] or AT3G12290 [AT3G12290.1] or EMB3127 [AT4G00620.1] or AT4G00600 [AT4G00600.1] | -
5,10-Methenyltetrahydrofolate 5-hydrolase(decyclizing) | H2O + 5-10-Methenyltetrahydrofolate <=> H+ + 10-Formyltetrahydrofolate | mitochondria_0 | 3.5.4.9 | AT2G38660 [AT2G38660.1] or AT3G12290 [AT3G12290.1] or EMB3127 [AT4G00620.1] or AT4G00600 [AT4G00600.1] | -
S Aminomethyldihydrolipoylprotein 6S tetrahydrofolate aminomethyltransferase ammonia forming m0 | H2O + 5-10-Methenyltetrahydrofolate <=> H+ + 5-Formyltetrahydrofolate | mitochondria_0 | 2.1.2.10 | SHM3 [AT4G32520.1] or SHM7 [AT1G36370.1] or SHM1 [AT4G37930.1] or EDA36 [AT4G13890.1] or SHM6 [AT1G22020.1] or SHM4 [AT4G13930.1] | -
5-Formyltetrahydrofolate cyclo-ligase (ADP-forming) | ATP + 5-Formyltetrahydrofolate => ADP + Phosphate + 5-10-Methenyltetrahydrofolate | mitochondria_0 | 6.3.3.2 | 5-FCL [AT5G13050.1] | -
5-methyltetrahydrofolate:NAD+ oxidoreductase | NAD + 5-Methyltetrahydrofolate <=> NADH + H+ + 5-10-Methylenetetrahydrofolate | cytosol_0 | 1.5.1.20 | MTHFR1 [AT3G59970.3] or MTHFR2 [AT2G44160.1] | -
5,10-methylenetetrahydrofolate:NADP+ oxidoreductase | NADP + 5-10-Methylenetetrahydrofolate <=> NADPH + 5-10-Methenyltetrahydrofolate | cytosol_0 | 1.5.1.5 | AT2G38660 [AT2G38660.1] or AT3G12290 [AT3G12290.1] or EMB3127 [AT4G00620.1] or AT4G00600 [AT4G00600.1] | -
S Aminomethyldihydrolipoylprotein 6S tetrahydrofolate aminomethyltransferase ammonia forming | H2O + 5-10-Methenyltetrahydrofolate <=> H+ + 5-Formyltetrahydrofolate | cytosol_0 | 2.1.2.10 | SHM3 [AT4G32520.1] or SHM7 [AT1G36370.1] or SHM1 [AT4G37930.1] or EDA36 [AT4G13890.1] or SHM6 [AT1G22020.1] or SHM4 [AT4G13930.1] | -

Genes: THY-2, AT2G21550, THY-1, THFS, AT2G38660, AT3G12290, EMB3127, AT4G00600, SHM3, SHM7, SHM1, EDA36, SHM6, SHM4, 5-FCL, MTHFR1, MTHFR2